Fatty acid metabolism - Trichosurus vulpecula (common brushtail) (part 2 of 2)
KEGG pathway tvp01212
Organism: Trichosurus vulpecula (common brushtail) (Eukaryotes > Animals > Mammals > other Metatheria)
Derived from the reference map by orthology, which does not show that the pathway is active here.

beta-Oxidation (module M00087, complete in this genome)
Step 25: Butanoyl-CoA <=> Crotonoyl-CoA. Butanoyl-CoA + FAD <=> FADH2 + Crotonoyl-CoA (R01175, EC 1.3.3.6, 1.3.8.1, 1.3.8.7). Catalysed by acyl-CoA oxidase: ACOX1, ACOX3; butyryl-CoA dehydrogenase: ACADS; acyl-CoA dehydrogenase: ACADM; short-chain 2-methylacyl-CoA dehydrogenase: ACADSB.
Step 26: Crotonoyl-CoA <=> (S)-3-Hydroxybutanoyl-CoA. (S)-3-Hydroxybutanoyl-CoA <=> Crotonoyl-CoA + H2O (R03026, EC 4.2.1.17). Catalysed by enoyl-CoA hydratase: ECHS1; enoyl-CoA hydratase / 3-hydroxyacyl-CoA dehydrogenase / 3,2-trans-enoyl-CoA isomerase: 118856415, 118856582; enoyl-CoA hydratase / long-chain 3-hydroxyacyl-CoA dehydrogenase: HADHA.
Step 27: (S)-3-Hydroxybutanoyl-CoA <=> Acetoacetyl-CoA. (S)-3-Hydroxybutanoyl-CoA + NAD+ <=> Acetoacetyl-CoA + NADH + H+ (R01975, EC 1.1.1.35). Catalysed by 3-hydroxyacyl-CoA dehydrogenase: HADH; enoyl-CoA hydratase / 3-hydroxyacyl-CoA dehydrogenase / 3,2-trans-enoyl-CoA isomerase: 118856415, 118856582.
Step 28: Acetoacetyl-CoA <=> Acetyl-CoA. 2 Acetyl-CoA <=> CoA + Acetoacetyl-CoA (R00238, EC 2.3.1.16, 2.3.1.9). Catalysed by acetyl-CoA C-acetyltransferase: ACAT1, ACAT2; acetyl-CoA acyltransferase 2: ACAA2; acetyl-CoA acyltransferase: HADHB; acetyl-CoA acyltransferase 1: ACAA1.

Fatty acid elongation in mitochondria (module M00085, complete in this genome)
Step 1: Acyl-CoA + Acetyl-CoA => 3-Oxoacyl-CoA. Acyl-CoA + Acetyl-CoA <=> CoA + 3-Oxoacyl-CoA (R00391, EC 2.3.1.16). Catalysed by acetyl-CoA acyltransferase 2: ACAA2; acetyl-CoA acyltransferase: HADHB.
Step 2: 3-Oxoacyl-CoA => (3S)-3-Hydroxyacyl-CoA. (3S)-3-Hydroxyacyl-CoA + NAD+ <=> 3-Oxoacyl-CoA + NADH + H+ (R01778, EC 1.1.1.211, 1.1.1.35). Catalysed by 3-hydroxyacyl-CoA dehydrogenase: HADH; enoyl-CoA hydratase / long-chain 3-hydroxyacyl-CoA dehydrogenase: HADHA.
Step 3: (3S)-3-Hydroxyacyl-CoA => trans-2,3-Dehydroacyl-CoA. (3S)-3-Hydroxyacyl-CoA <=> trans-2,3-Dehydroacyl-CoA + H2O (R02685, EC 4.2.1.17). Catalysed by enoyl-CoA hydratase: ECHS1; enoyl-CoA hydratase / long-chain 3-hydroxyacyl-CoA dehydrogenase: HADHA.
Step 4: trans-2,3-Dehydroacyl-CoA => Acyl-CoA. Acyl-CoA + NADP+ <=> trans-2,3-Dehydroacyl-CoA + NADPH + H+ (R07162, EC 1.3.1.38). Catalysed by mitochondrial enoyl-[acyl-carrier protein] reductase / trans-2-enoyl-CoA reductase: MECR.
Step 5: From the substrate of step 1: Butanoyl-CoA + Acetyl-CoA <=> 3-Oxohexanoyl-CoA. Reaction R01177 (ACAT1, ACAT2, ACAA2, HADHB, ACAA1), as in step 24 of module M00087.
Step 6: 3-Oxohexanoyl-CoA <=> (S)-Hydroxyhexanoyl-CoA. Reaction R04748 (HADH, 118856415, 118856582, HADHA), as in step 23 of module M00087.
Step 7: (S)-Hydroxyhexanoyl-CoA <=> trans-Hex-2-enoyl-CoA. Reaction R04749 (ECHS1, 118856415, 118856582, HADHA), as in step 22 of module M00087.
Step 8: trans-Hex-2-enoyl-CoA => Hexanoyl-CoA. trans-Hex-2-enoyl-CoA + NADPH + H+ <=> Hexanoyl-CoA + NADP+ (R06985, EC 1.3.1.38). Catalysed by mitochondrial enoyl-[acyl-carrier protein] reductase / trans-2-enoyl-CoA reductase: MECR.
Step 9: Hexanoyl-CoA + Acetyl-CoA <=> 3-Oxooctanoyl-CoA. Reaction R04747 (ACAA2, HADHB, ACAA1), as in step 20 of module M00087.
Step 10: 3-Oxooctanoyl-CoA <=> (S)-3-Hydroxyoctanoyl-CoA. Reaction R04745 (HADH, 118856415, 118856582, HADHA), as in step 19 of module M00087.
Step 11: (S)-3-Hydroxyoctanoyl-CoA <=> trans-Oct-2-enoyl-CoA. Reaction R04746 (ECHS1, 118856415, 118856582, HADHA), as in step 18 of module M00087.
Step 12: trans-Oct-2-enoyl-CoA => Octanoyl-CoA. Octanoyl-CoA + NADP+ <=> trans-Oct-2-enoyl-CoA + NADPH + H+ (R03776, EC 1.3.1.38). Catalysed by mitochondrial enoyl-[acyl-carrier protein] reductase / trans-2-enoyl-CoA reductase: MECR.
Step 13: Octanoyl-CoA + Acetyl-CoA <=> 3-Oxodecanoyl-CoA. Reaction R03778 (ACAA2, HADHB, ACAA1), as in step 16 of module M00087.
Step 14: 3-Oxodecanoyl-CoA <=> (S)-Hydroxydecanoyl-CoA. Reaction R04743 (HADH, 118856415, 118856582, HADHA), as in step 15 of module M00087.
Step 15: (S)-Hydroxydecanoyl-CoA <=> trans-Dec-2-enoyl-CoA. Reaction R04744 (ECHS1, 118856415, 118856582, HADHA), as in step 14 of module M00087.
Step 16: trans-Dec-2-enoyl-CoA => Decanoyl-CoA. Decanoyl-CoA + NADP+ <=> trans-Dec-2-enoyl-CoA + NADPH + H+ (R04753, EC 1.3.1.38). Catalysed by mitochondrial enoyl-[acyl-carrier protein] reductase / trans-2-enoyl-CoA reductase: MECR.
Step 17: Decanoyl-CoA + Acetyl-CoA <=> 3-Oxododecanoyl-CoA. Reaction R04742 (ACAA2, HADHB, ACAA1), as in step 12 of module M00087.
Step 18: 3-Oxododecanoyl-CoA <=> (S)-3-Hydroxydodecanoyl-CoA. Reaction R04741 (HADH, 118856415, 118856582, HADHA), as in step 11 of module M00087.
Step 19: (S)-3-Hydroxydodecanoyl-CoA <=> 2-trans-Dodecenoyl-CoA. Reaction R04170 (ECHS1, 118856415, 118856582, HADHA), as in step 10 of module M00087.
Step 20: 2-trans-Dodecenoyl-CoA => Lauroyl-CoA. Lauroyl-CoA + NADP+ <=> 2-trans-Dodecenoyl-CoA + NADPH + H+ (R03856, EC 1.3.1.38). Catalysed by mitochondrial enoyl-[acyl-carrier protein] reductase / trans-2-enoyl-CoA reductase: MECR.
Step 21: Lauroyl-CoA + Acetyl-CoA <=> 3-Oxotetradecanoyl-CoA. Reaction R03858 (ACAA2, HADHB, ACAA1), as in step 8 of module M00087.
Step 22: 3-Oxotetradecanoyl-CoA <=> (S)-3-Hydroxytetradecanoyl-CoA. Reaction R04739 (HADH, 118856415, 118856582, HADHA), as in step 7 of module M00087.
Step 23: (S)-3-Hydroxytetradecanoyl-CoA <=> trans-Tetradec-2-enoyl-CoA. Reaction R04740 (ECHS1, 118856415, 118856582, HADHA), as in step 6 of module M00087.
Step 24: trans-Tetradec-2-enoyl-CoA => Tetradecanoyl-CoA. Tetradecanoyl-CoA + NADP+ <=> trans-Tetradec-2-enoyl-CoA + NADPH + H+ (R03989, EC 1.3.1.38). Catalysed by mitochondrial enoyl-[acyl-carrier protein] reductase / trans-2-enoyl-CoA reductase: MECR.
Step 25: Tetradecanoyl-CoA + Acetyl-CoA <=> 3-Oxopalmitoyl-CoA. Reaction R03991 (ACAA2, HADHB, ACAA1), as in step 4 of module M00087.
Step 26: 3-Oxopalmitoyl-CoA <=> (S)-3-Hydroxyhexadecanoyl-CoA. Reaction R04737 (HADH, 118856415, 118856582, HADHA), as in step 3 of module M00087.
Step 27: (S)-3-Hydroxyhexadecanoyl-CoA <=> trans-Hexadec-2-enoyl-CoA. Reaction R04738 (ECHS1, 118856415, 118856582, HADHA), as in step 2 of module M00087.
Step 28: trans-Hexadec-2-enoyl-CoA => Palmitoyl-CoA. Palmitoyl-CoA + NADP+ <=> trans-Hexadec-2-enoyl-CoA + NADPH + H+ (R01278, EC 1.3.1.38). Catalysed by mitochondrial enoyl-[acyl-carrier protein] reductase / trans-2-enoyl-CoA reductase: MECR.

beta-Oxidation, peroxisome, VLCFA (module M00861, complete in this genome)
Step 1: (6Z,9Z,12Z,15Z,18Z,21Z)-Tetracosahexaenoyl-CoA => (2E,6Z,9Z,12Z,15Z,18Z,21Z)-Tetracosaheptaenoyl-CoA. (6Z,9Z,12Z,15Z,18Z,21Z)-Tetracosahexaenoyl-CoA + Oxygen <=> (2E,6Z,9Z,12Z,15Z,18Z,21Z)-Tetracosaheptaenoyl-CoA + Hydrogen peroxide (R07934, EC 1.3.3.6). Catalysed by acyl-CoA oxidase: ACOX1, ACOX3.
Step 2: (2E,6Z,9Z,12Z,15Z,18Z,21Z)-Tetracosaheptaenoyl-CoA => (3R,6Z,9Z,12Z,15Z,18Z,21Z)-3-Hydroxytetracosahexaenoyl-CoA. (3R,6Z,9Z,12Z,15Z,18Z,21Z)-3-Hydroxytetracosahexaenoyl-CoA <=> (2E,6Z,9Z,12Z,15Z,18Z,21Z)-Tetracosaheptaenoyl-CoA + H2O (R07935, EC 4.2.1.119). Catalysed by (3R)-3-hydroxyacyl-CoA dehydrogenase / 3a,7a,12a-trihydroxy-5b-cholest-24-enoyl-CoA hydratase / enoyl-CoA hydratase 2: HSD17B4 (118833423).
Step 3: (3R,6Z,9Z,12Z,15Z,18Z,21Z)-3-Hydroxytetracosahexaenoyl-CoA => (6Z,9Z,12Z,15Z,18Z,21Z)-3-Oxotetracosahexaenoyl-CoA. (3R,6Z,9Z,12Z,15Z,18Z,21Z)-3-Hydroxytetracosahexaenoyl-CoA + NAD+ <=> (6Z,9Z,12Z,15Z,18Z,21Z)-3-Oxotetracosahexaenoyl-CoA + NADH + H+ (R07936, EC 1.1.1.-). Catalysed by (3R)-3-hydroxyacyl-CoA dehydrogenase / 3a,7a,12a-trihydroxy-5b-cholest-24-enoyl-CoA hydratase / enoyl-CoA hydratase 2: HSD17B4.
Step 4: (6Z,9Z,12Z,15Z,18Z,21Z)-3-Oxotetracosahexaenoyl-CoA => (4Z,7Z,10Z,13Z,16Z,19Z)-Docosahexaenoyl-CoA. (4Z,7Z,10Z,13Z,16Z,19Z)-Docosahexaenoyl-CoA + Acetyl-CoA <=> CoA + (6Z,9Z,12Z,15Z,18Z,21Z)-3-Oxotetracosahexaenoyl-CoA (R07937, EC 2.3.1.16, 2.3.1.176). Catalysed by acetyl-CoA acyltransferase 1: ACAA1; sterol carrier protein 2: SCP2 (118848063).
Step 5: New starting compound: (6Z,9Z,12Z,15Z,18Z)-Tetracosapentaenoyl-CoA => (2E,6Z,9Z,12Z,15Z,18Z)-Tetracosahexaenoyl-CoA. (6Z,9Z,12Z,15Z,18Z)-Tetracosapentaenoyl-CoA + Oxygen <=> (2E,6Z,9Z,12Z,15Z,18Z)-Tetracosahexaenoyl-CoA + Hydrogen peroxide (R07950, EC 1.3.3.6). Catalysed by acyl-CoA oxidase: ACOX1, ACOX3.
Step 6: (2E,6Z,9Z,12Z,15Z,18Z)-Tetracosahexaenoyl-CoA => (3R,6Z,9Z,12Z,15Z,18Z)-3-Hydroxytetracosapentaenoyl-CoA. (3R,6Z,9Z,12Z,15Z,18Z)-3-Hydroxytetracosapentaenoyl-CoA <=> (2E,6Z,9Z,12Z,15Z,18Z)-Tetracosahexaenoyl-CoA + H2O (R07951, EC 4.2.1.119). Catalysed by (3R)-3-hydroxyacyl-CoA dehydrogenase / 3a,7a,12a-trihydroxy-5b-cholest-24-enoyl-CoA hydratase / enoyl-CoA hydratase 2: HSD17B4.
Step 7: (3R,6Z,9Z,12Z,15Z,18Z)-3-Hydroxytetracosapentaenoyl-CoA => (6Z,9Z,12Z,15Z,18Z)-3-Oxotetracosapentaenoyl-CoA. (3R,6Z,9Z,12Z,15Z,18Z)-3-Hydroxytetracosapentaenoyl-CoA + NAD+ <=> (6Z,9Z,12Z,15Z,18Z)-3-Oxotetracosapentaenoyl-CoA + NADH + H+ (R07952, EC 1.1.1.-). Catalysed by (3R)-3-hydroxyacyl-CoA dehydrogenase / 3a,7a,12a-trihydroxy-5b-cholest-24-enoyl-CoA hydratase / enoyl-CoA hydratase 2: HSD17B4.
Step 8: (6Z,9Z,12Z,15Z,18Z)-3-Oxotetracosapentaenoyl-CoA => (4Z,7Z,10Z,13Z,16Z)-Docosapentaenoyl-CoA. (4Z,7Z,10Z,13Z,16Z)-Docosapentaenoyl-CoA + Acetyl-CoA <=> CoA + (6Z,9Z,12Z,15Z,18Z)-3-Oxotetracosapentaenoyl-CoA (R07953, EC 2.3.1.16, 2.3.1.176). Catalysed by acetyl-CoA acyltransferase 1: ACAA1; sterol carrier protein 2: SCP2.

Fatty acid biosynthesis, initiation (module M00082, complete in this genome)
Step 1: Acetyl-CoA => Malonyl-CoA. ATP + Acetyl-CoA + HCO3- <=> ADP + Orthophosphate + Malonyl-CoA (R00742, EC 6.4.1.2). Catalysed by acetyl-CoA carboxylase / biotin carboxylase 1: ACACA (118845422).
Step 2: Malonyl-CoA => Malonyl-[acyl-carrier protein]. Malonyl-CoA + Acyl-carrier protein <=> CoA + Malonyl-[acyl-carrier protein] (R01626, EC 2.3.1.39, 2.3.1.85). Catalysed by [acyl-carrier-protein] S-malonyltransferase: MCAT (118851601); fatty acid synthase, animal type: FASN.
Step 3: From the substrate of step 1: Acetyl-CoA => Acetyl-[acyl-carrier protein]. Acetyl-CoA + Acyl-carrier protein <=> CoA + Acetyl-[acyl-carrier protein] (R01624, EC 2.3.1.85). Catalysed by fatty acid synthase, animal type: FASN.
Step 4: Acetyl-[acyl-carrier protein] + Malonyl-[acyl-carrier protein] => Acetoacetyl-[acp]. Reaction R04355 (FASN, OXSM), as in step 1 of module M00083.

Further reactions
Hexadecanoic acid => Palmitoyl-CoA. ATP + Hexadecanoic acid + CoA <=> AMP + Palmitoyl-CoA + Diphosphate (R01280, EC 6.2.1.3). Catalysed by long-chain-fatty-acid---CoA ligase: ACSL5 (118828122), ACSL4 (118833012), ACSL6 (118843103), ACSL3 (118845992), 118854012, 118854013, 118854049, 118854050; long-chain-fatty-acid---CoA ligase: ACSBG1 (118829459), ACSBG2 (118850819), 118850850.
Hexadecanoyl-[acp] => Hexadecanoic acid. Hexadecanoyl-[acp] + H2O <=> Acyl-carrier protein + Hexadecanoic acid (R01706, EC 2.3.1.85). Catalysed by fatty acid synthase, animal type: FASN.
Hexadecanoyl-[acp] => 3-Oxostearoyl-[acp]. Hexadecanoyl-[acp] + Malonyl-[acyl-carrier protein] <=> 3-Oxostearoyl-[acp] + Acyl-carrier protein + CO2 (R07762, EC 2.3.1.179, 2.3.1.199). Catalysed by 3-oxoacyl-[acyl-carrier-protein] synthase II: OXSM; elongation of very long chain fatty acids protein 6: ELOVL6 (118853182).
Palmitoyl-CoA => Hexadecanoic acid. Palmitoyl-CoA + H2O <=> CoA + Hexadecanoic acid (R01274, EC 3.1.2.22). Catalysed by palmitoyl-protein thioesterase: PPT1 (118840247), PPT2 (118856186).
Palmitoyl-CoA => 3-Oxostearoyl-CoA. Malonyl-CoA + Palmitoyl-CoA <=> 3-Oxostearoyl-CoA + CoA + CO2 (R07758, EC 2.3.1.199). Catalysed by elongation of very long chain fatty acids protein 6: ELOVL6.
3-Oxostearoyl-CoA => 3-Hydroxyoctadecanoyl-CoA. 3-Oxostearoyl-CoA + NADPH + H+ <=> 3-Hydroxyoctadecanoyl-CoA + NADP+ (R07759, EC 1.1.1.330). Catalysed by 17beta-estradiol 17-dehydrogenase / very-long-chain 3-oxoacyl-CoA reductase: 118838415, HSD17B12 (118854530).
3-Hydroxyoctadecanoyl-CoA => (2E)-Octadecenoyl-CoA. 3-Hydroxyoctadecanoyl-CoA <=> (2E)-Octadecenoyl-CoA + H2O (R07760, EC 4.2.1.134). Catalysed by very-long-chain (3R)-3-hydroxyacyl-CoA dehydratase: HACD4 (118827995), HACD3 (118828524), HACD2 (118837730), HACD1 (118852185).
(2E)-Octadecenoyl-CoA => Stearoyl-CoA. (2E)-Octadecenoyl-CoA + NADPH + H+ <=> Stearoyl-CoA + NADP+ (R07761, EC 1.3.1.93). Catalysed by very-long-chain enoyl-CoA reductase: TECR (118833774), 118857564.
Links Stearoyl-CoA and Oleoyl-CoA. Stearoyl-CoA + 2 Ferrocytochrome b5 + Oxygen + 2 H+ <=> Oleoyl-CoA + 2 Ferricytochrome b5 + 2 H2O (R02222, EC 1.14.19.1). Catalysed by stearoyl-CoA desaturase (Delta-9 desaturase): SCD (118828131), SCD5 (118852714).
Linoleoyl-CoA => gamma-Linolenoyl-CoA. Linoleoyl-CoA + 2 Ferrocytochrome b5 + Oxygen + 2 H+ <=> gamma-Linolenoyl-CoA + 2 Ferricytochrome b5 + 2 H2O (R03814, EC 1.14.19.3). Catalysed by acyl-CoA 6-desaturase (Delta-6 desaturase): FADS2 (118853378).
(9Z,12Z,15Z)-Octadecatrienoyl-CoA => (6Z,9Z,12Z,15Z)-Octadecatetraenoyl-CoA. (9Z,12Z,15Z)-Octadecatrienoyl-CoA + 2 Ferrocytochrome b5 + Oxygen + 2 H+ <=> (6Z,9Z,12Z,15Z)-Octadecatetraenoyl-CoA + 2 Ferricytochrome b5 + 2 H2O (R07933, EC 1.14.19.3). Catalysed by acyl-CoA 6-desaturase (Delta-6 desaturase): FADS2.
Oleoyl-CoA => (6Z,9Z)-Octadecadienoyl-CoA. Oleoyl-CoA + 2 Ferrocytochrome b5 + Oxygen + 2 H+ <=> (6Z,9Z)-Octadecadienoyl-CoA + 2 Ferricytochrome b5 + 2 H2O (R12167, EC 1.14.19.3). Catalysed by acyl-CoA 6-desaturase (Delta-6 desaturase): FADS2.
L-Palmitoylcarnitine => Palmitoyl-CoA. Palmitoyl-CoA + L-Carnitine <=> CoA + L-Palmitoylcarnitine (R01923, EC 2.3.1.21). Catalysed by carnitine O-palmitoyltransferase 1, liver isoform: CPT1A (118853109); carnitine O-palmitoyltransferase 2: 118839958, 118845487, 118846049, 118846674; carnitine O-palmitoyltransferase 1, muscle isoform: CPT1B (118850376); carnitine O-palmitoyltransferase 1, brain isoform: CPT1C (118836278).
(9Z,12Z,15Z,18Z,21Z)-Tetracosapentaenoyl-CoA => (6Z,9Z,12Z,15Z,18Z,21Z)-Tetracosahexaenoyl-CoA. (9Z,12Z,15Z,18Z,21Z)-Tetracosapentaenoyl-CoA + 2 Ferrocytochrome b5 + Oxygen + 2 H+ <=> (6Z,9Z,12Z,15Z,18Z,21Z)-Tetracosahexaenoyl-CoA + 2 Ferricytochrome b5 + 2 H2O (R11110, EC 1.14.19.3). Catalysed by acyl-CoA 6-desaturase (Delta-6 desaturase): FADS2.
(9Z,12Z,15Z,18Z)-Tetracosatetraenoyl-CoA => (6Z,9Z,12Z,15Z,18Z)-Tetracosapentaenoyl-CoA. (9Z,12Z,15Z,18Z)-Tetracosatetraenoyl-CoA + 2 Ferrocytochrome b5 + Oxygen + 2 H+ <=> (6Z,9Z,12Z,15Z,18Z)-Tetracosapentaenoyl-CoA + 2 Ferricytochrome b5 + 2 H2O (R11111, EC 1.14.19.3). Catalysed by acyl-CoA 6-desaturase (Delta-6 desaturase): FADS2.
Icosenoyl-CoA => (8Z,11Z)-Icosadienoyl-CoA. Icosenoyl-CoA + 2 Ferrocytochrome b5 + Oxygen + 2 H+ <=> (8Z,11Z)-Icosadienoyl-CoA + 2 Ferricytochrome b5 + 2 H2O (R12168, EC 1.14.19.3). Catalysed by acyl-CoA 6-desaturase (Delta-6 desaturase): FADS2.
(8Z,11Z)-Icosadienoyl-CoA => (5Z,8Z,11Z)-Icosatrienoyl-CoA. (8Z,11Z)-Icosadienoyl-CoA + 2 Ferrocytochrome b5 + Oxygen + 2 H+ <=> (5Z,8Z,11Z)-Icosatrienoyl-CoA + 2 Ferricytochrome b5 + 2 H2O (R12169, EC 1.14.19.44). Catalysed by acyl-CoA (8-3)-desaturase (Delta-5 desaturase): FADS1 (118853379).
(11Z,14Z,17Z)-Icosatrienoyl-CoA => (8Z,11Z,14Z,17Z)-Icosatetraenoyl-CoA. (11Z,14Z,17Z)-Icosatrienoyl-CoA + 2 Ferrocytochrome b5 + Oxygen + 2 H+ <=> (8Z,11Z,14Z,17Z)-Icosatetraenoyl-CoA + 2 Ferricytochrome b5 + 2 H2O (R12170, EC 1.14.19.3). Catalysed by acyl-CoA 6-desaturase (Delta-6 desaturase): FADS2.
(8Z,11Z,14Z,17Z)-Icosatetraenoyl-CoA => (5Z,8Z,11Z,14Z,17Z)-Icosapentaenoyl-CoA. (8Z,11Z,14Z,17Z)-Icosatetraenoyl-CoA + 2 Ferrocytochrome b5 + Oxygen + 2 H+ <=> (5Z,8Z,11Z,14Z,17Z)-Icosapentaenoyl-CoA + 2 Ferricytochrome b5 + 2 H2O (R11060, EC 1.14.19.44). Catalysed by acyl-CoA (8-3)-desaturase (Delta-5 desaturase): FADS1.
(11Z,14Z)-Icosadienoyl-CoA => 8,11,14-Eicosatrienoyl-CoA. (11Z,14Z)-Icosadienoyl-CoA + 2 Ferrocytochrome b5 + Oxygen + 2 H+ <=> 8,11,14-Eicosatrienoyl-CoA + 2 Ferricytochrome b5 + 2 H2O (R12171, EC 1.14.19.3). Catalysed by acyl-CoA 6-desaturase (Delta-6 desaturase): FADS2.
8,11,14-Eicosatrienoyl-CoA => Arachidonyl-CoA. 8,11,14-Eicosatrienoyl-CoA + 2 Ferrocytochrome b5 + Oxygen + 2 H+ <=> Arachidonyl-CoA + 2 Ferricytochrome b5 + 2 H2O (R11059, EC 1.14.19.44). Catalysed by acyl-CoA (8-3)-desaturase (Delta-5 desaturase): FADS1.
Malonate => Malonyl-CoA. ATP + Malonate + CoA <=> AMP + Diphosphate + Malonyl-CoA (R12300, EC 6.2.1.76, 6.2.1.-). Catalysed by malonyl-CoA/methylmalonyl-CoA synthetase: ACSF3 (118844590).

Other genes on the map
ELOVL2 (118848652): elongation of very long chain fatty acids protein 2 [K10205; EC 2.3.1.199]
ELOVL5 (118857199): elongation of very long chain fatty acids protein 5 [K10244; EC 2.3.1.199]
ELOVL1 (118845380): elongation of very long chain fatty acids protein 1 [K10247; EC 2.3.1.199]
ELOVL3 (118859197): elongation of very long chain fatty acids protein 3 [K10248; EC 2.3.1.199]
ELOVL4 (118857755): elongation of very long chain fatty acids protein 4 [K10249; EC 2.3.1.199]
ELOVL7 (118856810): elongation of very long chain fatty acids protein 7 [K10250; EC 2.3.1.199]
HSD17B8 (118856108): 17beta-estradiol 17-dehydrogenase / 3alpha(17beta)-hydroxysteroid dehydrogenase (NAD+) / 3-oxoacyl-[acyl-carrier protein] reductase alpha subunit [K13370; EC 1.1.1.62, 1.1.1.239]

Modules complete in this genome
beta-Oxidation, acyl-CoA synthesis (M00086)
Fatty acid elongation in endoplasmic reticulum (M00415)
Fatty acid biosynthesis, initiation (M00082)
Fatty acid biosynthesis, elongation (M00083)
Fatty acid elongation in mitochondria (M00085)
beta-Oxidation (M00087)
beta-Oxidation, peroxisome, VLCFA (M00861)
Fatty acid biosynthesis in mitochondria, animals (M00873)
